Glycerophospholipid metabolism in Streptococcus agalactiae GB00555
Subsystem of AGORA2 Streptococcus agalactiae GB00555, a genome-scale metabolic model of Streptococcus agalactiae GB00555, version 2.01. It holds 130 reactions and 40 genes.

1. 14-methyl-hexa-decanoyl-ACP[acyl-carrier-protein] transferase, EC 2.3.1.180
   14-methyl-hexa-decanoyl-ACP + CoA <-> acyl carrier protein + fa12coa,Anteiso-C17:0 CoA Anteisoheptadecanoyl-CoA  (cytosol)
   Genes: fabD [WP_001044779.1] or SAG0328_RS112235

2. 2-methylbutanoyl-CoA[acyl-carrier-protein] transferase, EC 2.3.1.180
   2-methylbutanoyl-CoA(4-) + acyl carrier protein <-> 2-methylbutanoyl-ACP,2-methylbutyryl-ACP + CoA  (cytosol)
   Genes: fabD [WP_001044779.1] or SAG0328_RS112235

3. 12-methyl-tetra-decanoyl-ACP[acyl-carrier-protein] transferase, EC 2.3.1.180
   12-methyl-tetra-decanoyl-ACP + CoA <-> acyl carrier protein + fa4coa,Anteiso-C15:0 CoA Anteisopentadecanoyl-CoA  (cytosol)
   Genes: SAG0328_RS112235 or fabD [WP_001044779.1]

4. 2-methylpropionyl-CoA[acyl-carrier-protein] transferase, EC 2.3.1.180
   acyl carrier protein + isobutyryl-CoA(4-) <-> 2-methylpropionyl-ACP,isobutyryl-ACP + CoA  (cytosol)
   Genes: fabD [WP_001044779.1] or SAG0328_RS112235

5. 14-methyl-pentadecanoyl-ACP[acyl-carrier-protein] transferase, EC 2.3.1.180
   14-methyl-pentadecanoyl-ACP + CoA <-> acyl carrier protein + fa6coa,Iso-C16:0 CoA Isohexadecanoyl-CoA  (cytosol)
   Genes: fabD [WP_001044779.1] or SAG0328_RS112235

6. 15-methyl-hexa-decanoyl-ACP[acyl-carrier-protein] transferase, EC 2.3.1.180
   15-methyl-hexa-decanoyl-ACP + CoA <-> acyl carrier protein + fa11coa, Iso-C17:0 CoA Isoheptadecanoyl-CoA  (cytosol)
   Genes: SAG0328_RS112235 or fabD [WP_001044779.1]

7. 13-methyl-tetra-decanoyl-ACP[acyl-carrier-protein] transferase, EC 2.3.1.180
   13-methyl-tetra-decanoyl-ACP + CoA <-> acyl carrier protein + fa3coa,Iso-C15:0 CoA Isopentadecanoyl-CoA  (cytosol)
   Genes: fabD [WP_001044779.1] or SAG0328_RS112235

8. 12-methyl-tridecanoyl-ACP[acyl-carrier-protein] transferase, EC 2.3.1.180
   12-methyl-tridecanoyl-ACP + CoA <-> acyl carrier protein + fa1coa,Iso-C14:0 CoA Isotetradecanoyl-CoA  (cytosol)
   Genes: SAG0328_RS112235 or fabD [WP_001044779.1]

9. 3-methylbutanoyl-CoA[acyl-carrier-protein] transferase, EC 2.3.1.180
   acyl carrier protein + Isovaleryl-CoA <-> 3-methylbutanoyl-ACP,isovaleryl-ACP + CoA  (cytosol)
   Genes: fabD [WP_001044779.1] or SAG0328_RS112235

10. hexadecanoyl-ACP[acyl-carrier-protein] transferase, EC 2.3.1.180
   CoA + Palmitoyl-ACP (n-C16:0ACP) <-> acyl carrier protein + Palmitoyl-CoA (n-C16:0CoA)  (cytosol)
   Genes: fabD [WP_001044779.1] or SAG0328_RS112235

11. stearyl-ACP[acyl-carrier-protein] transferase, EC 2.3.1.180
   CoA + Octadecanoyl-ACP (n-C18:0ACP) <-> acyl carrier protein + Stearoyl-CoA (n-C18:0CoA)  (cytosol)
   Genes: fabD [WP_001044779.1] or SAG0328_RS112235

12. tetradecanoyl-ACP[acyl-carrier-protein] transferase, EC 2.3.1.180
   CoA + Myristoyl-ACP (n-C14:0ACP) <-> acyl carrier protein + Tetradecanoyl-CoA (n-C14:0CoA)  (cytosol)
   Genes: fabD [WP_001044779.1] or SAG0328_RS112235

13. myristoyl-1-acylglycerol-3-phosphate O-acyltransferase, EC 2.3.1.51
   1-tetradecanoyl-sn-glycerol 3-phosphate + Tetradecanoyl-CoA (n-C14:0CoA) -> CoA + 1,2-ditetradecanoyl-sn-glycerol 3-phosphate  (cytosol)
   Genes: SAG0328_RS119575

14. CDP-diacylglycerol synthetase (n-C14:0), EC 2.7.7.41
   CTP + H+ + 1,2-ditetradecanoyl-sn-glycerol 3-phosphate -> CDP-1,2-ditetradecanoylglycerol + Diphosphate  (cytosol)
   Genes: SAG0328_RS111325 or WP_000664683.1

15. Phosphatidylglycerol synthase (n-C14:0), EC 2.7.8.5
   CDP-1,2-ditetradecanoylglycerol + Glycerol 3-phosphate -> CMP + H+ + Phosphatidylglycerophosphate (ditetradecanoyl, n-C14:0)  (cytosol)
   Genes: WP_000239224.1 or SAG0328_RS114620

16. phosphatidylglycerol phosphate phosphatase (n-C14:0), EC 3.1.3.27
   H2O + Phosphatidylglycerophosphate (ditetradecanoyl, n-C14:0) -> Phosphatidylglycerol (ditetradecanoyl, n-C14:0) + phosphate  (cytosol)
   Genes: SAG0328_RS115910

17. myristoyl-cardiolipin synthase, EC 2.7.8.-
   2 Phosphatidylglycerol (ditetradecanoyl, n-C14:0) <-> cardiolipin (tetratetradecanoyl, n-C14:0) + Glycerol  (cytosol)
   Genes: SAG0328_RS115140

18. palmitoyl-cardiolipin synthase, EC 2.7.8.-
   2 Phosphatidylglycerol (dihexadecanoyl, n-C16:0) <-> cardiolipin (tetrahexadecanoyl, n-C16:0) + Glycerol  (cytosol)
   Genes: SAG0328_RS115140

19. stearoyl-cardiolipin synthase, EC 2.7.8.-
   2 Phosphatidylglycerol (dioctadecanoyl, n-C18:0) <-> cardiolipin (tetraoctadecanoyl, n-C18:0) + Glycerol  (cytosol)
   Genes: SAG0328_RS115140

20. anteisopentadecanoyl-cardiolipin synthase, EC 2.7.8.-
   2 Phosphatidylglycerol (12-methyl-tetradecanoyl, anteiso-C15) <-> cardiolipin (12-methyl-tetradecanoyl, anteiso-C15) + Glycerol  (cytosol)
   Genes: SAG0328_RS115140

21. anteisoheptadecanoyl-cardiolipin synthase, EC 2.7.8.-
   2 Phosphatidylglycerol (14-methyl-hexadecanoyl, anteiso-C17) <-> cardiolipin (14-methyl-hexadecanoyl, anteiso-C17) + Glycerol  (cytosol)
   Genes: SAG0328_RS115140

22. isotetradecanoyl-cardiolipin synthase, EC 2.7.8.-
   2 Phosphatidylglycerol (12-methyltridecanoyl, iso-C14) <-> cardiolipin (12-methyl-tridecanoyl, iso-C14) + Glycerol  (cytosol)
   Genes: SAG0328_RS115140

23. isopentadecanoyl-cardiolipin synthase, EC 2.7.8.-
   2 Phosphatidylglycerol (13-methyltetradecanoyl, iso-C15) <-> cardiolipin (13-methyl-tetradecanoyl, iso-C15) + Glycerol  (cytosol)
   Genes: SAG0328_RS115140

24. isohexadecanoyl-cardiolipin synthase, EC 2.7.8.-
   2 Phosphatidylglycerol (14-methylpentadecanoyl, iso-C16) <-> cardiolipin (14-methyl-pentadecanoyl, iso-C16) + Glycerol  (cytosol)
   Genes: SAG0328_RS115140

25. isoheptadecanoyl-cardiolipin synthase, EC 2.7.8.-
   2 Phosphatidylglycerol (15-methyl-hexadecanoyl, iso-C17) <-> cardiolipin (15-methyl-hexadecanoyl, iso-C17) + Glycerol  (cytosol)
   Genes: SAG0328_RS115140

26. Glycerol dehydrogenase, EC 1.1.1.6
   Glycerol + NAD+ -> glycerone + H+ + NADH  (cytosol)
   Genes: (QOR44_RS09470 [WP_000210838.1] or SAG0328_RS112795 or SAG0328_RS118140 or QOR44_RS01865 [WP_000862118.1]) or (QOR44_RS01865 [WP_000862118.1] or SAG0328_RS118140 or SAG0328_RS112795 or QOR44_RS09470 [WP_000210838.1])

27. Glycerol Kinase, EC 2.7.1.30
   ATP + Glycerol -> ADP + Glycerol 3-phosphate + H+  (cytosol)
   Genes: glpK [WP_000093527.1] or SAG0328_RS112505

28. glycerol-3-phosphate acyltransferase (C12:0), EC 2.3.1.15
   Dodecanoyl-ACP (n-C12:0ACP) + Glycerol 3-phosphate -> 1-acyl-sn-glycerol 3-phosphate(2-) + acyl carrier protein  (cytosol)
   Genes: WP_001021324.1 or (SAG0328_RS115645 and SAG0328_RS112870)

29. 1-tetradecanoyl-sn-glycerol 3-phosphate O-acyltransferase (n-C12:0), EC 2.3.1.51
   1-acyl-sn-glycerol 3-phosphate(2-) + Dodecanoyl-ACP (n-C12:0ACP) -> acyl carrier protein + 1,2-didodecanoyl-sn-glycerol 3-phosphate  (cytosol)
   Genes: SAG0328_RS119575

30. CDP-diacylglycerol synthetase (n-C12:0), EC 2.7.7.41
   CTP + H+ + 1,2-didodecanoyl-sn-glycerol 3-phosphate -> CDP-1,2-didodecanoylglycerol + Diphosphate  (cytosol)
   Genes: WP_000664683.1 or SAG0328_RS111325

31. Phosphatidylglycerol synthase (n-C12:0), EC 2.7.8.5
   CDP-1,2-didodecanoylglycerol + Glycerol 3-phosphate -> CMP + H+ + Phosphatidylglycerophosphate (didodecanoyl, n-C12:0)  (cytosol)
   Genes: WP_000239224.1 or SAG0328_RS114620

32. phosphatidylglycerol phosphate phosphatase (n-C14:0), EC 3.1.3.27
   H2O + Phosphatidylglycerophosphate (didodecanoyl, n-C12:0) -> Phosphatidylglycerol (didodecanoyl, n-C12:0) + phosphate  (cytosol)
   Genes: SAG0328_RS115910

33. glycerol-3-phosphate acyltransferase (C14:0), EC 2.3.1.15
   Glycerol 3-phosphate + Myristoyl-ACP (n-C14:0ACP) -> 1-tetradecanoyl-sn-glycerol 3-phosphate + acyl carrier protein  (cytosol)
   Genes: WP_001021324.1 or (SAG0328_RS115645 and SAG0328_RS112870)

34. 1-tetradecanoyl-sn-glycerol 3-phosphate O-acyltransferase (n-C14:0), EC 2.3.1.51
   1-tetradecanoyl-sn-glycerol 3-phosphate + Myristoyl-ACP (n-C14:0ACP) -> acyl carrier protein + 1,2-ditetradecanoyl-sn-glycerol 3-phosphate  (cytosol)
   Genes: SAG0328_RS119575

35. glycerol-3-phosphate acyltransferase (C14:1), EC 2.3.1.15
   Glycerol 3-phosphate + cis-tetradec-7-enoyl-[acyl-carrier protein] (n-C14:1) -> 1-tetradec-7-enoyl-sn-glycerol 3-phosphate + acyl carrier protein  (cytosol)
   Genes: WP_001021324.1 or (SAG0328_RS112870 and SAG0328_RS115645)

36. 1-tetradec-7-enoyl-sn-glycerol 3-phosphate O-acyltransferase (n-C14:1), EC 2.3.1.51
   1-tetradec-7-enoyl-sn-glycerol 3-phosphate + cis-tetradec-7-enoyl-[acyl-carrier protein] (n-C14:1) -> acyl carrier protein + 1,2-ditetradec-7-enoyl-sn-glycerol 3-phosphate  (cytosol)
   Genes: SAG0328_RS119575

37. CDP-diacylglycerol synthetase (n-C14:1), EC 2.7.7.41
   CTP + H+ + 1,2-ditetradec-7-enoyl-sn-glycerol 3-phosphate -> CDP-1,2-ditetradec-7-enoylglycerol + Diphosphate  (cytosol)
   Genes: WP_000664683.1 or SAG0328_RS111325

38. Phosphatidylglycerol synthase (n-C14:1), EC 2.7.8.5
   CDP-1,2-ditetradec-7-enoylglycerol + Glycerol 3-phosphate -> CMP + H+ + Phosphatidylglycerophosphate (ditetradec-7-enoyl, n-C14:1)  (cytosol)
   Genes: WP_000239224.1 or SAG0328_RS114620

39. phosphatidylglycerol phosphate phosphatase (n-C14:1), EC 3.1.3.27
   H2O + Phosphatidylglycerophosphate (ditetradec-7-enoyl, n-C14:1) -> Phosphatidylglycerol (ditetradec-7-enoyl, n-C14:1) + phosphate  (cytosol)
   Genes: SAG0328_RS115910

40. glycerol-3-phosphate acyltransferase (C16:0), EC 2.3.1.15
   Glycerol 3-phosphate + Palmitoyl-ACP (n-C16:0ACP) -> 1-hexadecanoyl-sn-glycerol 3-phosphate + acyl carrier protein  (cytosol)
   Genes: WP_001021324.1 or (SAG0328_RS112870 and SAG0328_RS115645)

41. palmitoyl-1-acylglycerol-3-phosphate O-acyltransferase, EC 2.3.1.51
   1-hexadecanoyl-sn-glycerol 3-phosphate + Palmitoyl-CoA (n-C16:0CoA) -> CoA + 1,2-dihexadecanoyl-sn-glycerol 3-phosphate  (cytosol)
   Genes: SAG0328_RS119575

42. CDP-diacylglycerol synthetase (n-C16:0), EC 2.7.7.41
   CTP + H+ + 1,2-dihexadecanoyl-sn-glycerol 3-phosphate -> CDP-1,2-dihexadecanoylglycerol + Diphosphate  (cytosol)
   Genes: WP_000664683.1 or SAG0328_RS111325

43. Phosphatidylglycerol synthase (n-C16:0), EC 2.7.8.5
   CDP-1,2-dihexadecanoylglycerol + Glycerol 3-phosphate -> CMP + H+ + Phosphatidylglycerophosphate (dihexadecanoyl, n-C16:0)  (cytosol)
   Genes: SAG0328_RS114620 or WP_000239224.1

44. phosphatidylglycerol phosphate phosphatase (n-C16:0), EC 3.1.3.27
   H2O + Phosphatidylglycerophosphate (dihexadecanoyl, n-C16:0) -> Phosphatidylglycerol (dihexadecanoyl, n-C16:0) + phosphate  (cytosol)
   Genes: SAG0328_RS115910

45. 1-hexadecanoyl-sn-glycerol 3-phosphate O-acyltransferase (n-C16:0), EC 2.3.1.51
   1-hexadecanoyl-sn-glycerol 3-phosphate + Palmitoyl-ACP (n-C16:0ACP) -> acyl carrier protein + 1,2-dihexadecanoyl-sn-glycerol 3-phosphate  (cytosol)
   Genes: SAG0328_RS119575

46. glycerol-3-phosphate acyltransferase (C16:1), EC 2.3.1.15
   Glycerol 3-phosphate + cis-hexadec-9-enoyl-[acyl-carrier protein] (n-C16:1) -> 1-hexadec-9-enoyl-sn-glycerol 3-phosphate + acyl carrier protein  (cytosol)
   Genes: WP_001021324.1 or (SAG0328_RS112870 and SAG0328_RS115645)

47. 1-hexadec-7-enoyl-sn-glycerol 3-phosphate O-acyltransferase (n-C16:1), EC 2.3.1.51
   1-hexadec-9-enoyl-sn-glycerol 3-phosphate + cis-hexadec-9-enoyl-[acyl-carrier protein] (n-C16:1) -> acyl carrier protein + 1,2-dihexadec-9-enoyl-sn-glycerol 3-phosphate  (cytosol)
   Genes: SAG0328_RS119575

48. CDP-diacylglycerol synthetase (n-C16:1), EC 2.7.7.41
   CTP + H+ + 1,2-dihexadec-9-enoyl-sn-glycerol 3-phosphate -> CDP-1,2-dihexadec-9-enoylglycerol + Diphosphate  (cytosol)
   Genes: SAG0328_RS111325 or WP_000664683.1

49. Phosphatidylglycerol synthase (n-C16:1), EC 2.7.8.5
   CDP-1,2-dihexadec-9-enoylglycerol + Glycerol 3-phosphate -> CMP + H+ + Phosphatidylglycerophosphate (dihexadec-9-enoyl, n-C16:1)  (cytosol)
   Genes: WP_000239224.1 or SAG0328_RS114620

50. phosphatidylglycerol phosphate phosphatase (n-C16:1), EC 3.1.3.27
   H2O + Phosphatidylglycerophosphate (dihexadec-9-enoyl, n-C16:1) -> Phosphatidylglycerol (dihexadec-9-enoyl, n-C16:1) + phosphate  (cytosol)
   Genes: SAG0328_RS115910

51. glycerol-3-phosphate acyltransferase (C18:0), EC 2.3.1.15
   Glycerol 3-phosphate + Octadecanoyl-ACP (n-C18:0ACP) -> 1-octadecanoyl-sn-glycerol 3-phosphate + acyl carrier protein  (cytosol)
   Genes: WP_001021324.1 or (SAG0328_RS112870 and SAG0328_RS115645)

52. stearoyl-1-acylglycerol-3-phosphate O-acyltransferase, EC 2.3.1.51
   1-octadecanoyl-sn-glycerol 3-phosphate + Stearoyl-CoA (n-C18:0CoA) -> CoA + 1,2-dioctadecanoyl-sn-glycerol 3-phosphate  (cytosol)
   Genes: SAG0328_RS119575

53. CDP-diacylglycerol synthetase (n-C18:0), EC 2.7.7.41
   CTP + H+ + 1,2-dioctadecanoyl-sn-glycerol 3-phosphate -> CDP-1,2-dioctadecanoylglycerol + Diphosphate  (cytosol)
   Genes: SAG0328_RS111325 or WP_000664683.1

54. Phosphatidylglycerol synthase (n-C18:0), EC 2.7.8.5
   CDP-1,2-dioctadecanoylglycerol + Glycerol 3-phosphate -> CMP + H+ + Phosphatidylglycerophosphate (dioctadecanoyl, n-C18:0)  (cytosol)
   Genes: SAG0328_RS114620 or WP_000239224.1

55. phosphatidylglycerol phosphate phosphatase (n-C18:0), EC 3.1.3.27
   H2O + Phosphatidylglycerophosphate (dioctadecanoyl, n-C18:0) -> Phosphatidylglycerol (dioctadecanoyl, n-C18:0) + phosphate  (cytosol)
   Genes: SAG0328_RS115910

56. Phosphatidylserine syntase (n-C18:0), EC 2.7.8.8
   CDP-1,2-dioctadecanoylglycerol + L-serine -> CMP + H+ + phosphatidylserine (dioctadecanoyl, n-C18:0)  (cytosol)

57. Phosphatidylserine decarboxylase (n-C18:0), EC 4.1.1.65
   H+ + phosphatidylserine (dioctadecanoyl, n-C18:0) -> CO2 + phosphatidylethanolamine (dioctadecanoyl, n-C18:0)  (cytosol)

58. Phosphatidate phosphatase (n-C18:0), EC 3.1.3.4
   H2O + 1,2-dioctadecanoyl-sn-glycerol 3-phosphate -> 1,2-Diacyl-sn-glycerol (dioctadecanoyl, n-C18:0) + phosphate  (cytosol)

59. diacylglycerol kinase (n-C18:0), EC 2.7.1.107
   1,2-Diacyl-sn-glycerol (dioctadecanoyl, n-C18:0) + ATP -> ADP + H+ + 1,2-dioctadecanoyl-sn-glycerol 3-phosphate  (cytosol)
   Genes: WP_000833762.1 or WP_000177414.1 or SAG0328_RS120765 or WP_000744296.1

60. 1-octadecanoyl-sn-glycerol 3-phosphate O-acyltransferase (n-C18:0), EC 2.3.1.51
   1-octadecanoyl-sn-glycerol 3-phosphate + Octadecanoyl-ACP (n-C18:0ACP) -> acyl carrier protein + 1,2-dioctadecanoyl-sn-glycerol 3-phosphate  (cytosol)
   Genes: SAG0328_RS119575

61. glycerol-3-phosphate acyltransferase (C18:1), EC 2.3.1.15
   Glycerol 3-phosphate + cis-octadec-11-enoyl-[acyl-carrier protein] (n-C18:1) -> 1-octadec-11-enoyl-sn-glycerol 3-phosphate + acyl carrier protein  (cytosol)
   Genes: WP_001021324.1 or (SAG0328_RS112870 and SAG0328_RS115645)

62. 1-octadec-7-enoyl-sn-glycerol 3-phosphate O-acyltransferase (n-C18:1), EC 2.3.1.51
   1-octadec-11-enoyl-sn-glycerol 3-phosphate + cis-octadec-11-enoyl-[acyl-carrier protein] (n-C18:1) -> acyl carrier protein + 1,2-dioctadec-11-enoyl-sn-glycerol 3-phosphate  (cytosol)
   Genes: SAG0328_RS119575

63. CDP-diacylglycerol synthetase (n-C18:1), EC 2.7.7.41
   CTP + H+ + 1,2-dioctadec-11-enoyl-sn-glycerol 3-phosphate -> CDP-1,2-dioctadec-11-enoylglycerol + Diphosphate  (cytosol)
   Genes: WP_000664683.1 or SAG0328_RS111325

64. Phosphatidylglycerol synthase (n-C18:1), EC 2.7.8.5
   CDP-1,2-dioctadec-11-enoylglycerol + Glycerol 3-phosphate -> CMP + H+ + Phosphatidylglycerophosphate (dioctadec-11-enoyl, n-C18:1)  (cytosol)
   Genes: WP_000239224.1 or SAG0328_RS114620

65. phosphatidylglycerol phosphate phosphatase (n-C18:1), EC 3.1.3.27
   H2O + Phosphatidylglycerophosphate (dioctadec-11-enoyl, n-C18:1) -> Phosphatidylglycerol (dioctadec-11-enoyl, n-C18:1) + phosphate  (cytosol)
   Genes: SAG0328_RS115910

66. anteisopentadecanoyl-glycerol-3-phosphate O-acyltransferase, EC 2.3.1.15
   fa4coa,Anteiso-C15:0 CoA Anteisopentadecanoyl-CoA + Glycerol 3-phosphate + H+ -> 1-anteisopentadecanoyl-sn-glycerol 3-phosphate (12-methyl-tetradecanoyl, anteiso-C15) + CoA  (cytosol)
   Genes: WP_001021324.1 or (SAG0328_RS115645 and SAG0328_RS112870)

67. anteisopentadecanoyl-1-acylglycerol-3-phosphate O-acyltransferase, EC 2.3.1.51
   1-anteisopentadecanoyl-sn-glycerol 3-phosphate (12-methyl-tetradecanoyl, anteiso-C15) + fa4coa,Anteiso-C15:0 CoA Anteisopentadecanoyl-CoA -> CoA + H+ + 1,2-dianteisopentadecanoyl-sn-glycerol 3-phosphate (12-methyl-tetradecanoyl, anteiso-C15)  (cytosol)
   Genes: SAG0328_RS119575

68. anteisopentadecanoyl-phosphatidate cytidylyltransferase, EC 2.7.7.41
   CTP + H+ + 1,2-dianteisopentadecanoyl-sn-glycerol 3-phosphate (12-methyl-tetradecanoyl, anteiso-C15) -> CDP-1,2-dianteisopentadecanoylglycerol (12-methyl-tetradecanoyl, anteiso-C15) + Diphosphate  (cytosol)
   Genes: WP_000664683.1 or SAG0328_RS111325

69. anteisopentadecanoyl-CDPdiacylglycerolsn-glycerol-3-phosphate 3-phosphatidyltransferase, EC 2.7.8.5
   CDP-1,2-dianteisopentadecanoylglycerol (12-methyl-tetradecanoyl, anteiso-C15) + Glycerol 3-phosphate -> CMP + H+ + Phosphatidylglycerophosphate (12-methyl-tetradecanoyl, anteiso-C15)  (cytosol)
   Genes: SAG0328_RS114620 or WP_000239224.1

70. anteisopentadecanoyl-Phosphatidylglycerophosphate phosphohydrolase, EC 3.1.3.27
   H2O + Phosphatidylglycerophosphate (12-methyl-tetradecanoyl, anteiso-C15) -> Phosphatidylglycerol (12-methyl-tetradecanoyl, anteiso-C15) + phosphate  (cytosol)
   Genes: SAG0328_RS115910

71. anteisoheptadecanoyl-glycerol-3-phosphate O-acyltransferase, EC 2.3.1.15
   fa12coa,Anteiso-C17:0 CoA Anteisoheptadecanoyl-CoA + Glycerol 3-phosphate -> 1-anteisoheptadecanoyl-sn-glycerol 3-phosphate (14-methyl-hexadecanoyl, anteiso-C17) + CoA  (cytosol)
   Genes: WP_001021324.1 or (SAG0328_RS112870 and SAG0328_RS115645)

72. anteisoheptadecanoyl-1-acylglycerol-3-phosphate O-acyltransferase, EC 2.3.1.51
   1-anteisoheptadecanoyl-sn-glycerol 3-phosphate (14-methyl-hexadecanoyl, anteiso-C17) + fa12coa,Anteiso-C17:0 CoA Anteisoheptadecanoyl-CoA -> CoA + 1,2-dianteisoheptadecanoyl-sn-glycerol 3-phosphate (14-methyl-hexadecanoyl, anteiso-C17)  (cytosol)
   Genes: SAG0328_RS119575

73. anteisoheptadecanoyl-phosphatidate cytidylyltransferase, EC 2.7.7.41
   CTP + H+ + 1,2-dianteisoheptadecanoyl-sn-glycerol 3-phosphate (14-methyl-hexadecanoyl, anteiso-C17) -> CDP-1,2-dianteisoheptadecanoylglycerol (14-methyl-hexadecanoyl, anteiso-C17) + Diphosphate  (cytosol)
   Genes: SAG0328_RS111325 or WP_000664683.1

74. anteisoheptadecanoyl-CDPdiacylglycerolsn-glycerol-3-phosphate 3-phosphatidyltransferase, EC 2.7.8.5
   CDP-1,2-dianteisoheptadecanoylglycerol (14-methyl-hexadecanoyl, anteiso-C17) + Glycerol 3-phosphate -> CMP + H+ + Phosphatidylglycerophosphate (14-methyl-hexadecanoyl, anteiso-C17)  (cytosol)
   Genes: WP_000239224.1 or SAG0328_RS114620

75. anteisoheptadecanoyl-Phosphatidylglycerophosphate phosphohydrolase, EC 3.1.3.27
   H2O + Phosphatidylglycerophosphate (14-methyl-hexadecanoyl, anteiso-C17) -> Phosphatidylglycerol (14-methyl-hexadecanoyl, anteiso-C17) + phosphate  (cytosol)
   Genes: SAG0328_RS115910

76. anteisoheptadecanoyl-CDPdiacylglycerol-serine O-phosphatidyltransferase, EC 2.7.8.8
   CDP-1,2-dianteisoheptadecanoylglycerol (14-methyl-hexadecanoyl, anteiso-C17) + L-serine -> CMP + H+ + Phosphatidylserine (14-methyl-hexadecanoyl, anteiso-C17)  (cytosol)

77. anteisoheptadecanoyl-phosphatidylserine decarboxylase, EC 4.1.1.65
   H+ + Phosphatidylserine (14-methyl-hexadecanoyl, anteiso-C17) -> CO2 + Phosphatidylethanolamine (14-methyl-hexadecanoyl, anteiso-C17)  (cytosol)

78. anteisoheptadecanoyl-phosphatidic acid phosphatase, EC 3.1.3.4
   H2O + 1,2-dianteisoheptadecanoyl-sn-glycerol 3-phosphate (14-methyl-hexadecanoyl, anteiso-C17) -> 1,2-Dianteisoheptadecanoyl-sn-glycerol + phosphate  (cytosol)

79. anteisoheptadecanoyl-UDP-glucosyltransferase (monoglucosyl)
   1,2-Dianteisoheptadecanoyl-sn-glycerol + UDPglucose <-> H+ + Monoglucosyl-1,2 dianteisoheptadecanoylglycerol + UDP  (cytosol)

80. anteisoheptadecanoyl-UDP-glucosyltransferase (diglucosyl)
   Monoglucosyl-1,2 dianteisoheptadecanoylglycerol + UDPglucose <-> Diglucosyl-1,2 dianteisoheptadecanoylglycerol + H+ + UDP  (cytosol)

81. anteisoheptadecanoyl-Diacylglycerol kinase, EC 2.7.1.107
   1,2-Dianteisoheptadecanoyl-sn-glycerol + ATP -> ADP + H+ + 1,2-dianteisoheptadecanoyl-sn-glycerol 3-phosphate (14-methyl-hexadecanoyl, anteiso-C17)  (cytosol)
   Genes: WP_000833762.1 or WP_000177414.1 or WP_000744296.1 or SAG0328_RS120765

82. isotetradecanoyl-glycerol-3-phosphate O-acyltransferase, EC 2.3.1.15
   Glycerol 3-phosphate + H+ + fa1coa,Iso-C14:0 CoA Isotetradecanoyl-CoA -> 1-isotetradecanoyl-sn-glycerol 3-phosphate (12-methyl-tridecanoyl, iso-C14) + CoA  (cytosol)
   Genes: WP_001021324.1 or (SAG0328_RS112870 and SAG0328_RS115645)

83. isotetradecanoyl-1-acylglycerol-3-phosphate O-acyltransferase, EC 2.3.1.51
   1-isotetradecanoyl-sn-glycerol 3-phosphate (12-methyl-tridecanoyl, iso-C14) + fa1coa,Iso-C14:0 CoA Isotetradecanoyl-CoA -> CoA + H+ + 1,2-diisotetradecanoyl-sn-glycerol 3-phosphate (12-methyl-tridecanoyl, iso-C14)  (cytosol)
   Genes: SAG0328_RS119575

84. isotetradecanoyl-phosphatidate cytidylyltransferase, EC 2.7.7.41
   CTP + H+ + 1,2-diisotetradecanoyl-sn-glycerol 3-phosphate (12-methyl-tridecanoyl, iso-C14) -> CDP-1,2-diisotetradecanoylglycerol (12-methyl-tridecanoyl, iso-C14) + Diphosphate  (cytosol)
   Genes: WP_000664683.1 or SAG0328_RS111325

85. isotetradecanoyl-CDPdiacylglycerolsn-glycerol-3-phosphate 3-phosphatidyltransferase, EC 2.7.8.5
   CDP-1,2-diisotetradecanoylglycerol (12-methyl-tridecanoyl, iso-C14) + Glycerol 3-phosphate -> CMP + H+ + Phosphatidylglycerophosphate (12-methyltridecanoyl, iso-C14)  (cytosol)
   Genes: WP_000239224.1 or SAG0328_RS114620

86. isotetradecanoyl-Phosphatidylglycerophosphate phosphohydrolase, EC 3.1.3.27
   H2O + Phosphatidylglycerophosphate (12-methyltridecanoyl, iso-C14) -> Phosphatidylglycerol (12-methyltridecanoyl, iso-C14) + phosphate  (cytosol)
   Genes: SAG0328_RS115910

87. isopentadecanoyl-glycerol-3-phosphate O-acyltransferase, EC 2.3.1.15
   Glycerol 3-phosphate + H+ + fa3coa,Iso-C15:0 CoA Isopentadecanoyl-CoA -> 1-isopentadecanoyl-sn-glycerol 3-phosphate (13-methyl-tetradecanoyl, iso-C15) + CoA  (cytosol)
   Genes: WP_001021324.1 or (SAG0328_RS115645 and SAG0328_RS112870)

88. isopentadecanoyl-1-acylglycerol-3-phosphate O-acyltransferase, EC 2.3.1.51
   1-isopentadecanoyl-sn-glycerol 3-phosphate (13-methyl-tetradecanoyl, iso-C15) + fa3coa,Iso-C15:0 CoA Isopentadecanoyl-CoA -> CoA + H+ + 1,2-diisopentadecanoyl-sn-glycerol 3-phosphate (13-methyl-tetradecanoyl, iso-C15)  (cytosol)
   Genes: SAG0328_RS119575

89. isopentadecanoyl-phosphatidate cytidylyltransferase, EC 2.7.7.41
   CTP + H+ + 1,2-diisopentadecanoyl-sn-glycerol 3-phosphate (13-methyl-tetradecanoyl, iso-C15) -> CDP-1,2-diisopentadecanoylglycerol (13-methyl-tetradecanoyl, iso-C15) + Diphosphate  (cytosol)
   Genes: WP_000664683.1 or SAG0328_RS111325

90. isopentadecanoyl-CDPdiacylglycerolsn-glycerol-3-phosphate 3-phosphatidyltransferase, EC 2.7.8.5
   CDP-1,2-diisopentadecanoylglycerol (13-methyl-tetradecanoyl, iso-C15) + Glycerol 3-phosphate -> CMP + H+ + Phosphatidylglycerophosphate (13-methyltetradecanoyl, iso-C15)  (cytosol)
   Genes: SAG0328_RS114620 or WP_000239224.1

91. isopentadecanoyl-Phosphatidylglycerophosphate phosphohydrolase, EC 3.1.3.27
   H2O + Phosphatidylglycerophosphate (13-methyltetradecanoyl, iso-C15) -> Phosphatidylglycerol (13-methyltetradecanoyl, iso-C15) + phosphate  (cytosol)
   Genes: SAG0328_RS115910

92. isohexadecanoyl-glycerol-3-phosphate O-acyltransferase, EC 2.3.1.15
   Glycerol 3-phosphate + H+ + fa6coa,Iso-C16:0 CoA Isohexadecanoyl-CoA -> 1-isohexadecanoyl-sn-glycerol 3-phosphate (14-methyl-pentadecanoyl, iso-C16) + CoA  (cytosol)
   Genes: WP_001021324.1 or (SAG0328_RS115645 and SAG0328_RS112870)

93. isohexadecanoyl-1-acylglycerol-3-phosphate O-acyltransferase, EC 2.3.1.51
   1-isohexadecanoyl-sn-glycerol 3-phosphate (14-methyl-pentadecanoyl, iso-C16) + fa6coa,Iso-C16:0 CoA Isohexadecanoyl-CoA -> CoA + H+ + 1,2-diisohexadecanoyl-sn-glycerol 3-phosphate (14-methyl-pentadecanoyl, iso-C16)  (cytosol)
   Genes: SAG0328_RS119575

94. isohexadecanoyl-phosphatidate cytidylyltransferase, EC 2.7.7.41
   CTP + H+ + 1,2-diisohexadecanoyl-sn-glycerol 3-phosphate (14-methyl-pentadecanoyl, iso-C16) -> CDP-1,2-diisohexadecanoylglycerol (14-methyl-pentadecanoyl, iso-C16) + Diphosphate  (cytosol)
   Genes: SAG0328_RS111325 or WP_000664683.1

95. isohexadecanoyl-CDPdiacylglycerolsn-glycerol-3-phosphate 3-phosphatidyltransferase, EC 2.7.8.5
   CDP-1,2-diisohexadecanoylglycerol (14-methyl-pentadecanoyl, iso-C16) + Glycerol 3-phosphate -> CMP + H+ + Phosphatidylglycerophosphate (14-methylpentadecanoyl, iso-C16)  (cytosol)
   Genes: SAG0328_RS114620 or WP_000239224.1

96. isohexadecanoyl-Phosphatidylglycerophosphate phosphohydrolase, EC 3.1.3.27
   H2O + Phosphatidylglycerophosphate (14-methylpentadecanoyl, iso-C16) -> Phosphatidylglycerol (14-methylpentadecanoyl, iso-C16) + phosphate  (cytosol)
   Genes: SAG0328_RS115910

97. isoheptadecanoyl-glycerol-3-phosphate O-acyltransferase, EC 2.3.1.15
   Glycerol 3-phosphate + fa11coa, Iso-C17:0 CoA Isoheptadecanoyl-CoA -> 1-isoheptadecanoyl-sn-glycerol 3-phosphate (15-methyl-hexadecanoyl, iso-C17) + CoA  (cytosol)
   Genes: WP_001021324.1 or (SAG0328_RS112870 and SAG0328_RS115645)

98. isoheptadecanoyl-1-acylglycerol-3-phosphate O-acyltransferase, EC 2.3.1.51
   1-isoheptadecanoyl-sn-glycerol 3-phosphate (15-methyl-hexadecanoyl, iso-C17) + fa11coa, Iso-C17:0 CoA Isoheptadecanoyl-CoA -> CoA + 1,2-diisoheptadecanoyl-sn-glycerol 3-phosphate (15-methyl-hexadecanoyl, iso-C17)  (cytosol)
   Genes: SAG0328_RS119575

99. isoheptadecanoyl-phosphatidate cytidylyltransferase, EC 2.7.7.41
   CTP + H+ + 1,2-diisoheptadecanoyl-sn-glycerol 3-phosphate (15-methyl-hexadecanoyl, iso-C17) -> CDP-1,2-diisoheptadecanoylglycerol (15-methyl-hexadecanoyl, iso-C17) + Diphosphate  (cytosol)
   Genes: WP_000664683.1 or SAG0328_RS111325

100. isoheptadecanoyl-CDPdiacylglycerolsn-glycerol-3-phosphate 3-phosphatidyltransferase, EC 2.7.8.5
   CDP-1,2-diisoheptadecanoylglycerol (15-methyl-hexadecanoyl, iso-C17) + Glycerol 3-phosphate -> CMP + H+ + Phosphatidylglycerophosphate (15-methyl-hexadecanoyl, iso-C17)  (cytosol)
   Genes: SAG0328_RS114620 or WP_000239224.1

101. isoheptadecanoyl-Phosphatidylglycerophosphate phosphohydrolase, EC 3.1.3.27
   H2O + Phosphatidylglycerophosphate (15-methyl-hexadecanoyl, iso-C17) -> Phosphatidylglycerol (15-methyl-hexadecanoyl, iso-C17) + phosphate  (cytosol)
   Genes: SAG0328_RS115910

102. isoheptadecanoyl-CDPdiacylglycerol-serine O-phosphatidyltransferase, EC 2.7.8.8
   CDP-1,2-diisoheptadecanoylglycerol (15-methyl-hexadecanoyl, iso-C17) + L-serine -> CMP + H+ + Phosphatidylserine (15-methyl-hexadecanoyl, iso-C17)  (cytosol)

103. isoheptadecanoyl-phosphatidylserine decarboxylase, EC 4.1.1.65
   H+ + Phosphatidylserine (15-methyl-hexadecanoyl, iso-C17) -> CO2 + Phosphatidylethanolamine (15-methyl-hexadecanoyl, iso-C17)  (cytosol)

104. isoheptadecanoyl-phosphatidic acid phosphatase, EC 3.1.3.4
   H2O + 1,2-diisoheptadecanoyl-sn-glycerol 3-phosphate (15-methyl-hexadecanoyl, iso-C17) -> 1,2-Diisoheptadecanoyl-sn-glycerol + phosphate  (cytosol)

105. isoheptadecanoyl-Diacylglycerol kinase, EC 2.7.1.107
   1,2-Diisoheptadecanoyl-sn-glycerol + ATP -> ADP + H+ + 1,2-diisoheptadecanoyl-sn-glycerol 3-phosphate (15-methyl-hexadecanoyl, iso-C17)  (cytosol)
   Genes: WP_000833762.1 or WP_000177414.1 or WP_000744296.1 or SAG0328_RS120765

106. glycerol-3-phosphate cytidylyltransferase, EC 2.7.7.39
   CTP + Glycerol 3-phosphate + H+ -> CDPglycerol + Diphosphate  (cytosol)

107. Glycerol-3-Phosphate Dehydrogenase (NAD), EC 1.1.1.94
   Glycerol 3-phosphate + NAD+ <-> Dihydroxyacetone phosphate + H+ + NADH  (cytosol)
   Genes: SAG0328_RS111935 or SAG0328_RS111935

108. glycerol-3-phosphate dehydrogenase (NADP), EC 1.1.1.94
   Glycerol 3-phosphate + NADP+ -> Dihydroxyacetone phosphate + H+ + NADPH  (cytosol)
   Genes: SAG0328_RS111935 or SAG0328_RS111935

109. glycerol 3 phosphate oxidase, EC 1.1.3.21
   Glycerol 3-phosphate + O2 -> Dihydroxyacetone phosphate + Hydrogen peroxide  (cytosol)
   Genes: SAG0328_RS112510 or glpO [WP_000396084.1]

110. CTP:D-fructose-6-phosphate 1-phosphotransferase
   CTP + D-Fructose 6-phosphate <-> CDP + D-Fructose 1,6-bisphosphate + H+  (cytosol)
   Genes: SAG0328_RS111455

111. diacylglycerol kinase (n-C12:0), EC 2.7.1.107
   1,2-Diacyl-sn-glycerol (didodecanoyl, n-C12:0) + ATP -> ADP + H+ + 1,2-didodecanoyl-sn-glycerol 3-phosphate  (cytosol)
   Genes: WP_000833762.1 or WP_000744296.1 or SAG0328_RS120765 or WP_000177414.1

112. diacylglycerol kinase (n-C14:0), EC 2.7.1.107
   1,2-Diacyl-sn-glycerol (ditetradecanoyl, n-C14:0) + ATP -> ADP + H+ + 1,2-ditetradecanoyl-sn-glycerol 3-phosphate  (cytosol)
   Genes: WP_000177414.1 or SAG0328_RS120765 or WP_000744296.1 or WP_000833762.1

113. diacylglycerol kinase (n-C14:1), EC 2.7.1.107
   1,2-Diacyl-sn-glycerol (ditetradec-7-enoyl, n-C14:1) + ATP -> ADP + H+ + 1,2-ditetradec-7-enoyl-sn-glycerol 3-phosphate  (cytosol)
   Genes: WP_000833762.1 or WP_000177414.1 or SAG0328_RS120765 or WP_000744296.1

114. diacylglycerol kinase (n-C16:0), EC 2.7.1.107
   1,2-Diacyl-sn-glycerol (dihexadecanoyl, n-C16:0) + ATP -> ADP + H+ + 1,2-dihexadecanoyl-sn-glycerol 3-phosphate  (cytosol)
   Genes: WP_000833762.1 or WP_000177414.1 or WP_000744296.1 or SAG0328_RS120765

115. diacylglycerol kinase (n-C16:1), EC 2.7.1.107
   1,2-Diacyl-sn-glycerol (dihexadec-9-enoyl, n-C16:1) + ATP -> ADP + H+ + 1,2-dihexadec-9-enoyl-sn-glycerol 3-phosphate  (cytosol)
   Genes: WP_000833762.1 or WP_000744296.1 or SAG0328_RS120765 or WP_000177414.1

116. diacylglycerol kinase (n-C18:1), EC 2.7.1.107
   1,2-Diacyl-sn-glycerol (dioctadec-11-enoyl, n-C18:1) + ATP -> ADP + H+ + 1,2-dioctadec-11-enoyl-sn-glycerol 3-phosphate  (cytosol)
   Genes: WP_000744296.1 or SAG0328_RS120765 or WP_000177414.1 or WP_000833762.1

117. Ethanolamine-Phosphate Cytidylyltransferase, EC 2.7.7.14
   (2-Aminoethyl)phosphonate + CTP + H+ -> CMP-2-aminoethylphosphonate + Diphosphate  (cytosol)
   Genes: SAG0328_RS116155

118. Glycerophosphodiester Phosphodiesterase (Glycerophosphocholine), EC 3.1.4.2, 3.1.4.46
   sn-Glycero-3-phosphocholine + H2O -> Choline + Glycerol 3-phosphate + H+  (cytosol)
   Genes: WP_001878659.1 or SAG0328_RS113225

119. Choline dehydrogenase (NADP)
   Choline + NADP+ <-> betaine aldehyde + H+ + NADPH  (cytosol)
   Genes: SAG0328_RS113025 or SAG0328_RS113030 or QOR44_RS07990 [WP_001200719.1]

120. Choline Kinase, EC 2.7.1.32
   ATP + Choline -> ADP + choline phosphate(1-) + H+  (cytosol)
   Genes: WP_000659719.1 or SAG0328_RS117215

121. Glycerophosphodiester phosphodiesterase (Glycerophosphoethanolamine), EC 3.1.4.46
   sn-Glycero-3-phosphoethanolamine + H2O -> Ethanolamine + Glycerol 3-phosphate + H+  (cytosol)
   Genes: SAG0328_RS113225 or WP_001878659.1

122. Glycerophosphodiester phosphodiesterase (Glycerophosphoglycerol), EC 3.1.4.46
   Glycerophosphoglycerol + H2O -> Glycerol 3-phosphate + Glycerol + H+  (cytosol)
   Genes: WP_001878659.1 or SAG0328_RS113225

123. anteisopentadecanoyl-Diacylglycerol kinase, EC 2.7.1.107
   1,2-Dianteisopentadecanoyl-sn-glycerol + ATP -> ADP + H+ + 1,2-dianteisopentadecanoyl-sn-glycerol 3-phosphate (12-methyl-tetradecanoyl, anteiso-C15)  (cytosol)
   Genes: SAG0328_RS120765 or WP_000744296.1 or WP_000177414.1 or WP_000833762.1

124. isohexadecanoyl-Diacylglycerol kinase, EC 2.7.1.107
   1,2-Diisohexadecanoyl-sn-glycerol + ATP -> ADP + H+ + 1,2-diisohexadecanoyl-sn-glycerol 3-phosphate (14-methyl-pentadecanoyl, iso-C16)  (cytosol)
   Genes: WP_000744296.1 or SAG0328_RS120765 or WP_000177414.1 or WP_000833762.1

125. isopentadecanoyl-Diacylglycerol kinase, EC 2.7.1.107
   1,2-Diisopentadecanoyl-sn-glycerol + ATP -> ADP + H+ + 1,2-diisopentadecanoyl-sn-glycerol 3-phosphate (13-methyl-tetradecanoyl, iso-C15)  (cytosol)
   Genes: WP_000833762.1 or WP_000177414.1 or SAG0328_RS120765 or WP_000744296.1

126. isotetradecanoyl-Diacylglycerol kinase, EC 2.7.1.107
   1,2-Diisotetradecanoyl-sn-glycerol + ATP -> ADP + H+ + 1,2-diisotetradecanoyl-sn-glycerol 3-phosphate (12-methyl-tridecanoyl, iso-C14)  (cytosol)
   Genes: WP_000833762.1 or WP_000744296.1 or SAG0328_RS120765 or WP_000177414.1

127. Lysolecithin 2,3-acylmutase
   2-Acyl-Sn-Glycero-3-Phosphocholine <-> lysophosphatidylcholine  (cytosol)
   Genes: SAG0328_RS119065 or WP_000521466.1

128. CTP:N-methylethanolamine-phosphate cytidylyltransferase
   N-methylethanolaminium phosphate(1-) + CTP + H+ <-> CDP-N-methylethanolamine + Diphosphate  (cytosol)
   Genes: WP_001865311.1 or SAG0328_RS116760

129. Phosphoethanolamine Cytidyltransferase, EC 2.7.7.14
   CTP + O-phosphonatoethanaminium(1-) + H+ -> CDP-ethanolamine(1-) + Diphosphate  (cytosol)
   Genes: SAG0328_RS116155

130. Alkyl Acylglycerol Phosphoethanolamine Transferase
   1-alkyl 2-acylglycerol + CDP-ethanolamine(1-) + H+ -> 1-alkyl 2-acylglycerol 3-phosphoethanolamine + CMP + H2O  (cytosol)
   Genes: mraY [WP_000480020.1] or SAG0328_RS112580